Fatty acid elongation in Neisseria meningitidis serogroup C (strain 053442)
Subsystem of Path2Models BMID000000141969, a genome-scale metabolic model of Neisseria meningitidis serogroup C (strain 053442). It holds 1 reaction and 4 genes.
The model assigns no subsystems; reactions are grouped by the KEGG pathway of their KEGG reaction, so a group may be only a fragment of its pathway. Arrows are two-way because the pipeline did not curate directions.

1. Palmitoyl-CoA hydrolase, EC 3.1.2.2, 3.1.2.22
   H2O + palmitoyl-CoA ⇌ H(+) + palmitate + CoA  (intracellular)
   Genes: NMCC_0866 or NMCC_1187 or NMCC_1457 or MetaCyc_GJ7Z_864_MONOMER